One subsystem of AGORA2 Salmonella enterica subsp enterica serovar Agona str 24 H 04, a genome-scale metabolic model of Salmonella enterica subsp enterica serovar Agona str 24 H 04, version 2.01: 3 reactions and 2 genes.

reaction | equation | compartment | EC | gene rule | PMID
6, 7-Dihydropteridine Reductase | 6,7-dihydrobiopterin + H+ + NADH → NAD+ + 5,6,7,8-tetrahydrobiopterin | cytosol | 1.5.1.34 | SA24_RS09775 | -
GTP Cyclohydrolase I | GTP + H2O → 7,8-dihydroneopterin 3-triphosphate(4-) + Formate + H+ | cytosol | 3.5.4.16 | 1265660.3.3230_1.peg | -
NADPH:6, 7-Dihydropteridine Oxidoreductase Ec:1.5.1.34 | 6,7-dihydrobiopterin + H+ + NADPH → NADP+ + 5,6,7,8-tetrahydrobiopterin | cytosol | - | SA24_RS09775 | -

Genes: SA24_RS09775, 1265660.3.3230_1.peg

Subsystem: Tetrahydrobiopterin metabolism